Gut microbiome atlas model msp_0216: Reactions with no subsystem (part 2 of 3)
Organism: Odoribacter laneus (metagenomic species pangenome msp_0216)
520 reactions.

reaction | equation | compartment | EC | gene rule | PMID
D-Sedoheptulose-7-phosphate:thiamin diphosphate | TPP + Sedoheptulose7-phosphate <=> ribose-5-phosphate + 2-(1,2-Dihydroxyethyl)-TPP | cytosol | 2.2.1.1 | - | -
thiamin diphosphatase, extracellular | 2 H2O + TPP => 2 Phosphate + 2 H+ + Thiamin | cytosol | 3.1.3.2 | - | -
Succinyl-CoA:glycine C-succinyl-transferase(decarboxylating) | Glycine + Succinyl-CoA <=> CoA + 2-Amino-3-oxoadipate | cytosol | 2.3.1.37 | - | -
Succinyl-CoA:glycine C-succinyl-transferase(decarboxylating) | H+ + 2-Amino-3-oxoadipate => CO2 + 5-Aminolevulinate | cytosol | 2.3.1.37 | - | -
Glycodeoxycholate amidohydrolase | H2O + Glycodeoxycholate <=> Glycine + Deoxycholate | cytosol | 3.5.1.24 | - | -
aminopeptidase (pro-gly) | H2O + L-Prolinylglycine <=> Glycine + L-Proline | cytosol | 3.4.11.2 | - | -
proline oxidase | L-Proline + Ubiquinone-8 => H+ + 1-Pyrroline-5-carboxylate + Ubiquinol-8 | cytosol | 1.5.1.2 | - | -
Taurodeoxycholate amidohydrolase | H2O + Taurodeoxycholate <=> Taurine + Deoxycholate | cytosol | 3.5.1.24 | - | -
ATP:D-fructose 6-phosphotransferase | ATP + D-Fructose => ADP + D-fructose-6-phosphate | cytosol | 2.7.1.1, 2.7.1.4 | - | -
Pyrophosphate:D-fructose-6-phosphate 1-phosphotransferase | PPi + D-fructose-6-phosphate => Phosphate + H+ + D-fructose-1,6-bisphosphate | cytosol | 2.7.1.90 | - | -
D-Glucose-6-phosphate ketol-isomerase | D-glucose-6-phosphate <=> D-fructose-6-phosphate | cytosol | 5.3.1.9 | - | -
D-Mannose-6-phosphate ketol-isomerase | D-mannose-6-phosphate <=> D-fructose-6-phosphate | cytosol | 5.3.1.8 | - | -
Glucosamine-6-phosphate deaminase | H2O + D-Glucosamine1-phosphate <=> NH3 + D-fructose-6-phosphate | cytosol | - | - | -
trans-1,2-dihydrobenzene-1,2-diol:NADP+ oxidoreductase | NADP + trans-1,2-Dihydrobenzene-1,2-diol => NADPH + H+ + Catechol | cytosol | 1.3.1.20 | - | -
6-Phospho-beta-D-glucosyl-(1,4)-D-gluxose glucohydrolase | H2O + cellobiose 6-phoshate => D-Glucose + D-glucose-6-phosphate | cytosol | 3.2.1.86 | - | -
Amylomaltase (maltohexaose) | Maltose + Maltohexaose <=> D-Glucose + Maltoheptaose | cytosol | 2.4.1.25 | - | -
Glucokinase | ATP + D-Glucose => ADP + beta-D-Glucose 6-phosphate | cytosol | 2.7.1.2 | - | -
beta-glucosidase (methyl-alpha-D-glucoside) | H2O + alpha-Methyl-D-glucoside <=> D-Glucose + Methanol | cytosol | 3.2.1.21 | - | -
beta-glucosidase | H2O + beta-Methylglucoside <=> D-Glucose + Methanol | cytosol | 3.2.1.21 | - | -
Protein-L-glutamate-O4-methyl-ester acylhydrolase | H2O + Protein glutamate methyl ester <=> H+ + Methanol + Protein glutamate | cytosol | 3.1.1.61 | - | -
S-Adenosyl-L-methionine:protein-L-glutamate O-methyltransferase | S-Adenosyl-L-methionine + Protein glutamate => S-Adenosyl-homocysteine + Protein glutamate methyl ester | cytosol | 2.1.1.80 | - | -
Glycerophosphodiester glycerophosphohydrolase | H2O + Glycerophosphodiester => Alcohol + Glycerol-3-phosphate | cytosol | 3.1.4.46 | - | -
thiol-containing-reductant:hydroperoxide oxidoreductase | H2O + Alcohol + R-S-S-R => 2 RSH + ROOH | cytosol | 1.11.1.15 | - | -
thiol-containing-reductant:hydroperoxide oxidoreductase | 2 RSH + ROOH <=> H2O + ROH + R-S-S-R | cytosol | 1.11.1.15 | - | -
Glycerone phosphate phosphohydrolase (alkaline optimum) | H2O + Glycerone-phosphate => Phosphate + H+ + Glycerone | cytosol | 3.1.3.1 | - | -
Dethiobiotin:sulfur sulfurtransferase | 2 S + Dethiobiotin => BIOT + H2S | cytosol | 2.8.1.6 | - | -
Biotin:apo-[acetyl-CoA:carbondioxide ligase (ADP-forming)] ligase | ATP + H+ + BIOT + Apo-[acetyl-CoA carboxylase] => PPi + AMP + Holo-[acetyl-CoA carboxylase] | cytosol | 6.3.4.15 | - | -
protein N6-(octanoyl)lysine:sulfur sulfurtransferase | 2 S-Adenosyl-L-methionine + 2 H2S + Protein N6-(octanoyl)lysine => 2 L-Methionine + 2 5'-Deoxyadenosine + Protein N6-(lipoyl)lysine | cytosol | 2.8.1.8 | - | -
Formate acetyltransferase-glycine | S-Adenosyl-L-methionine + Dihydroflavodoxin + [Formate C-acetyltransferase]-glycine <=> L-Methionine + 5'-Deoxyadenosine + Flavodoxin semiquinone + [Formate C-acetyltransferase]-glycin-2-yl radical | cytosol | 1.97.1.4 | - | -
L-methionine:thioredoxin-disulfide S-oxidoreductase | H2O + L-Methionine + trdox <=> trdrd + L-Methionine (S)-S-oxide | cytosol | 1.8.4.11, 1.8.4.13 | - | -
APSPTi | APS + trdrd => AMP + Sulfite + trdox | cytosol | 1.8.4.10 | - | -
peptide-L-methionine:thioredoxin-disulfide S-oxidoreductase | H2O + trdox + Peptide-L-methionine <=> trdrd + Peptide-L-methionine (S)-S-oxide | cytosol | 1.8.4.11 | - | -
cysteine synthase (Thiosulfate) | H2S2O3 + O-Acetyl-L-serine + trdrd => Acetate + Sulfite + L-Cysteine + trdox | cytosol | 4.2.99.8, 2.5.1.47, 2.5.1.49 | - | -
O-Succinyl-L-homoserine succinate-lyase (adding cysteine) | Succinate + Cystathionine <=> L-Cysteine + O-Succinyl-L-homoserine | cytosol | 2.5.1.48, 4.2.99.9 | - | -
peptide-methionine:thioredoxin-disulfide S-oxidoreductase | H2O + trdox + Peptide-L-methionine <=> trdrd + Peptide-L-methionine (R)-S-oxide | cytosol | 1.8.4.12 | - | -
2'-Deoxyribonucleoside diphosphate:oxidized-thioredoxin | trdrd + Ribonucleoside diphosphate => H2O + 2'-Deoxyribonucleoside diphosphate + trdox | cytosol | 1.17.4.1 | - | -
L-methionine:thioredoxin-disulfide S-oxidoreductase [L-methionine | H2O + L-Methionine + trdox <=> trdrd + L-Methionine (R)-S-oxide | cytosol | 1.8.4.14 | - | -
D-Galactose:NAD+ 1-oxidoreductase | NADH + Dulcose => NAD + 3 H+ + Galactose | cytosol | 1.1.1.21 | - | -
aldose-1-epimerase | beta D-Galactose <=> Galactose | cytosol | 5.1.3.3 | - | -
D-Galactose:NADP+ 1-oxidoreductase | NADPH + Dulcose => NADP + 3 H+ + Galactose | cytosol | 1.1.1.21 | - | -
sn-Glycero-3-phospho-1-inositol glycerophosphohydrolase | H2O + sn-glycero-3-Phospho-1-inositol => Glycerol-3-phosphate + L-Inositol | cytosol | 3.1.4.44, 3.1.4.46 | - | -
Phenol sulfate sulfohydrolase | H2O + Arylsulfate => Sulfate + H+ + Phenol | cytosol | 3.1.6.1 | - | -
Sulfate adenyltransferase | H2O + ATP + GTP + Sulfate => Phosphate + PPi + GDP + APS | cytosol | 2.7.7.4 | - | -
S-(5-deoxy-D-ribos-5-yl)-L-homocysteine homocysteine-lyase | H2O + S-Ribosylhomocysteine => D-Ribose + Homocysteine | cytosol | 4.4.1.21 | - | -
N-D-ribosylpurine ribohydrolase | H2O + Nebularine <=> D-Ribose + Purine | cytosol | 3.2.2.1 | - | -
Purine nucleoside:orthophosphate ribosyltransferase | Phosphate + H+ + Nebularine <=> Purine + Ribose 1-phosphate | cytosol | 2.4.2.1 | - | -
Lactose 6-phosphate galactohydrolase | H2O + Lactose-6-phosphate => Phosphate + H+ + LACT | cytosol | 3.2.1.23 | - | -
Lactose galactohydrolase | H2O + LACT => D-Glucose + Galactose | cytosol | 3.2.1.108, 3.2.1.23 | - | -
butanoate:NAD+ delta2-oxidoreductase | NADH + H+ + 2-Butenoate => NAD + Butyrate | cytosol | 1.3.1.31 | - | -
Isomaltose 6-alpha-D-glucanohydrolase | H2O + Brachiose => 2 D-Glucose | cytosol | 3.2.1.10 | - | -
N-Acyl-O-acetylneuraminate O-acetylesterase | H2O + N-Acetyl-O-acetylneuraminate => Acetate + H+ + Neu5Ac | cytosol | 3.1.1.53 | - | -
N-Sulfo-D-glucosamine sulfohydrolase | H2O + N-Sulfo-D-glucosamine => Sulfate + GLUM | cytosol | 3.10.1.1 | - | -
succinyl-CoA:3-hydroxy-3-methylglutarate CoA-transferase | Succinyl-CoA + Meglutol <=> Succinate + HMG-CoA | cytosol | 2.8.3.13 | - | -
Pyrimidine-5'-nucleotide phosphoribo(deoxyribo)hydrolase | H2O + Pyrimidine 5'-nucleotide => 3 H+ + ribose-5-phosphate + Pyrimidine | cytosol | 3.2.2.10 | - | -
ATP:streptomycin 3''-adenylyltransferase | ATP + Streptomycin => PPi + 3''-Adenylylstreptomycin | cytosol | 2.7.7.47 | - | -
Shikimate:NADP+ 5-oxidoreductase | NADPH + H+ + 5-Dehydroshikimate => NADP + Shikimate | cytosol | 1.1.1.25 | - | -
Lactaldehyde:NAD+ 1-oxidoreductase | NADH + H+ + 2-Oxopropanal => NAD + Lactaldehyde | cytosol | 1.1.1.21 | - | -
Propane-1,2-diol:NAD+ 1-oxidoreductase | NADPH + H+ + Lactaldehyde => NADP + 1,2-Propanediol | cytosol | 1.1.1.21 | - | -
5alpha-cholestan-3-one:NADP+ delta7-oxidoreductase | NADPH + H+ + Cholestenone => NADP + 5alpha-Cholestan-3-one | cytosol | 1.3.1.22 | - | -
D-O-Phosphoserine phosphohydrolase | H2O + D-O-Phosphoserine => Phosphate + H+ + D-Serine | cytosol | 3.1.3.3 | - | -
2-Propyn-1-al:NAD+ oxidoreductase | H2O + NAD + 2-Propyn-1-al => NADH + 2 H+ + Propynoate | cytosol | 1.2.1.3 | - | -
dTDPglucose 4-epimerase | dTDPglucose <=> dTDP-galactose | cytosol | 5.1.3.2 | - | -
2-Acetolactate methylmutase | 2-Oxo-3-hydroxyisovalerate => ALCTT | cytosol | 5.4.99.3, 1.1.1.86 | - | -
2-Acetolactate carboxy-lyase | H+ + ALCTT <=> CO2 + ACTN | cytosol | 4.1.1.5 | - | -
3'-Ribonucleotide phosphohydrolase | H2O + 3'-Ribonucleotide => Phosphate + H+ + Ribonucleoside | cytosol | 3.1.3.6 | - | -
Nucleoside-2',3'-cyclic-phosphate 3'-nucleotidohydrolase | H2O + 2',3'-Cyclic nucleotide => Nucleoside 3'-phosphate | cytosol | 3.1.4.16 | - | -
Galactosylglycerol galactohydrolase | H2O + Galactosylglycerol => Glycerol + Galactose | cytosol | 3.2.1.23 | - | -
(S,S)-Butane-2,3-diol:NAD+ oxidoreductase | NAD + (S,S)-2,3-Butanediol <=> NADH + H+ + (S)-Acetoin | cytosol | 1.1.1.76 | - | -
Digalactosylceramide galactohydrolase | H2O + Digalactosylceramide => Galactose + Cerebroside | cytosol | 3.2.1.22 | - | -
L-Glutaminyl-peptide gamma-gluramyltransferase (cyclizing) | H+ + L-Glutaminyl-peptide => NH3 + 5-Oxoprolyl-peptide | cytosol | 2.3.2.5 | - | -
Trihexosylceramide N-acetylhexosaminohydrolase | H2O + Globoside => N-Acetyl-D-chondrosamine + Trihexosylceramide | cytosol | 3.2.1.52 | - | -
3-Phospho-D-erythronate hydro-lyase | 3-Phospho-D-erythronate <=> H2O + Phosphoenol-4-deoxy-3-tetrulosonate | cytosol | 4.2.1.11 | - | -
Androstan-3alpha,17beta-diol:NAD+ oxidoreductase | NADH + H+ + Androstanolone => NAD + Androstan-3alpha,17beta-diol | cytosol | 1.1.1.53 | - | -
rxn03129 | FADH2 + 3alpha,7alpha-Dihydroxy-5beta-cholest-24-enoyl-CoA => FAD + 3alpha,7alpha-Dihydroxy-5beta-cholestanoyl-CoA | cytosol | 1.3.99.- | - | -
rxn03148 | FADH2 + 3alpha,7alpha,12alpha-Trihydroxy-5beta-cholest-24-enoyl-CoA => FAD + 3alpha,7alpha,12alpha-Trihydroxy-5beta-cholestanoyl-CoA | cytosol | 1.3.99.- | - | -
ATP:L-methione S-adenosyltransferase | H2O + ATP + Selenomethionine <=> Phosphate + PPi + Se-Adenosylselenomethionine | cytosol | 2.5.1.6 | - | -
dTDP-6-deoxy-L-mannose:NADP+ 4-oxidoreductase | NADPH + H+ + GDP-4-oxo-L-rhamnose => NADP + GDP-L-rhamnose | cytosol | 1.1.1.133 | - | -
rxn03282 | NAD + 5beta-Cholestane-3alpha,7alpha,26-triol <=> NADH + H+ + 3alpha,7alpha-Dihydroxy-5beta-cholestan-26-al | cytosol | 1.1.1.1 | - | -
3alpha,7alpha-Dihydroxy-5beta-cholestan-26-al:NAD+ oxidoreductase | H2O + NAD + 3alpha,7alpha-Dihydroxy-5beta-cholestan-26-al => NADH + 2 H+ + 3alpha,7alpha-Dihydroxy-5beta-cholestanate | cytosol | 1.2.1.3 | - | -
ATP:adenylylsulfate 3'-phosphotransferase | ATP + Adenylylselenate <=> ADP + H+ + 3'-Phosphoadenylylselenate | cytosol | 2.7.1.25 | - | -
Bilirubin beta-diglucuronide glucuronosohydrolase | 2 H2O + 4 H+ + Bilirubin-bisglucuronoside => 2 Glucuronate + D-Urobilinogen | cytosol | 3.2.1.31 | - | -
Bilirubin beta-diglucuronide glucuronosohydrolase | 2 H2O + 6 H+ + Bilirubin-bisglucuronoside + Donor <=> 2 Glucuronate + D-Urobilinogen + Oxidized donor | cytosol | 1.-.-.-, 3.2.1.31 | - | -
Undecaprenyl-diphospho-N-acetylmuramoyl-(N-acetylglucosamine)- | ATP + NH3 + Undecaprenyl-diphospho-N-acetylmuramoyl--N-acetylglucosamine-L-ala-D-glu-meso-2-6-diaminopimeloyl-D-ala-D-ala => ADP + Phosphate + H+ + Undecaprenyl-diphospho-N-acetylmuramoyl-(N-acetylglucosamine)-L-alanyl-D-glutaminyl-meso-2,6-diaminopimeloyl-D-alanyl-D-alanine | cytosol | 6.3.1.2 | - | -
Gal-beta1->3GalNAc-beta1->4Gal-beta1->4Glc-beta1->1'Cer | H2O + GA1 => Galactose + GA2 | cytosol | 3.2.1.23 | - | -
beta-D-Galactosyl-1,4-beta-D-glucosylceramide | H2O + GA2 => N-Acetyl-D-chondrosamine + LacCer | cytosol | 3.2.1.52 | - | -
Acylneuraminyl hydrolase | H2O + GQ1 => Neu5Ac + GT1b | cytosol | 3.2.1.18 | - | -
rxn03467 | H2O + GT1b => Neu5Ac + GD1b | cytosol | 3.2.1.18 | - | -
rxn03548 | trans-3-Chloro-2-propene-1-ol => 2 H+ + 3-Chloroallyl aldehyde | cytosol | 1.1.1.1 | - | -
ADPglucose:sn-glycerol-3-phosphate 2-beta-D-glucosyltransferase | H2O + 3-Chloroallyl aldehyde => 3 H+ + cis-3-Chloroacrylic acid | cytosol | 1.2.1.3 | - | -
rxn03549 | cis-3-Chloro-2-propene-1-ol => 2 H+ + 3-Chloroallyl aldehyde | cytosol | 1.1.1.1 | - | -
trans-hexaprenyltranstransferase | Isopentenyldiphosphate + all-trans-Hexaprenyl diphosphate => PPi + all-trans-Heptaprenyl diphosphate | cytosol | 2.5.1.30 | - | -
L-serine:NADP+ 3-oxidoreductase | NADPH + H+ + 2-Aminomalonate semialdehyde => NADP + L-Serine | cytosol | 1.1.1.276 | - | -
Phosphatidylserine syntase (Ecoli) | L-Serine + CDP-diacylglycerol => CMP + phosphatidylserine (Ecoli) | cytosol | 2.7.8.8 | - | -
Phosphatidylserine decarboxylase (Ecoli) | H+ + phosphatidylserine (Ecoli) => CO2 + Phosphatidylethanolamine (Ecoli) | cytosol | 4.1.1.65 | - | -
L-aspartate:NAD+ oxidoreductase (deaminating) | NADH + NH3 + Oxaloacetate + H+ => H2O + NAD + L-Aspartate | cytosol | 1.4.1.21 | - | -
L-aspartate:NADP+ oxidoreductase (deaminating) | NADPH + NH3 + Oxaloacetate + H+ => H2O + NADP + L-Aspartate | cytosol | 1.4.1.21 | - | -
CoA:NADP+ oxidoreductase | NADPH + H+ + CoA-disulfide => NADP + 2 CoA | cytosol | 1.8.1.14 | - | -
di-trans,poly-cis-decaprenyl-diphosphate:isopentenyl-diphosphate | Isopentenyldiphosphate + all trans Decaprenyl diphosphate => PPi + Bactoprenyl diphosphate | cytosol | 2.5.1.31 | - | -
murein polymerizing transglycosylase 2 (three linked units) | Undecaprenyl-diphospho-N-acetylmuramoyl--N-acetylglucosamine-L-ala-D-glu-meso-2-6-diaminopimeloyl-D-ala-D-ala + two linked disacharide pentapeptide murein units (uncrosslinked, middle of chain) <=> Bactoprenyl diphosphate + three linked disacharide pentapeptide murein units (uncrosslinked, middle of chain) | cytosol | - | - | -
murein crosslinking transpeptidase 1A:(A2pm->D-ala) (periplasm) | three linked disacharide pentapeptide murein units (uncrosslinked, middle of chain) <=> 2 D-Alanine + three disacharide linked murein units (pentapeptide crosslinked tetrapeptide (A2pm->D-ala) tetrapeptide corsslinked tetrapeptide (A2pm->D-ala)) (middle of chain) | cytosol | - | - | -
murein D,D-carboxypeptidase (murein5px4p) (periplasm) | H2O + two disacharide linked murein units, pentapeptide crosslinked tetrapeptide (A2pm->D-ala) (middle of chain) <=> D-Alanine + two disacharide linked murein units, tetrapeptide corsslinked tetrapeptide (A2pm->D-ala) (middle of chain) | cytosol | 3.4.16.4 | - | -
murein D,D-carboxypeptidase (murein5px4px4p) (periplasm) | H2O + three disacharide linked murein units (pentapeptide crosslinked tetrapeptide (A2pm->D-ala) tetrapeptide corsslinked tetrapeptide (A2pm->D-ala)) (middle of chain) <=> D-Alanine + three disacharide linked murein units (tetrapeptide crosslinked tetrapeptide (A2pm->D-ala) & tetrapeptide corsslinked tetrapeptide (A2pm->D-ala)) (middle of chain) | cytosol | 3.4.16.4 | - | -
murein D,D-carboxypeptidase (murein5p5p) (periplasm) | H2O + two linked disacharide pentapeptide murein units (uncrosslinked, middle of chain) <=> D-Alanine + two linked disacharide pentapeptide and tetrapeptide murein units (uncrosslinked, middle of chain) | cytosol | 3.4.16.4 | - | -
murein D,D-carboxypeptidase (murein5p4p) (periplasm) | H2O + two linked disacharide pentapeptide and tetrapeptide murein units (uncrosslinked, middle of chain) <=> D-Alanine + two linked disacharide tetrapeptide murein units (uncrosslinked, middle of chain) | cytosol | 3.4.16.4 | - | -
murein D,D-carboxypeptidase (murein5p3p) (periplasm) | H2O + two linked disacharide pentapeptide and tripeptide murein units (uncrosslinked, middle of chain) <=> D-Alanine + two linked disacharide tetrapeptide and tripeptide murein units (uncrosslinked, middle of chain) | cytosol | 3.4.16.4 | - | -
murein L,D-carboxypeptidase (murein4p4p) (periplasm) | H2O + two linked disacharide tetrapeptide murein units (uncrosslinked, middle of chain) <=> D-Alanine + two linked disacharide tetrapeptide and tripeptide murein units (uncrosslinked, middle of chain) | cytosol | 3.4.17.13 | - | -
murein L,D-carboxypeptidase (murein4p3p) (periplasm) | H2O + two linked disacharide tetrapeptide and tripeptide murein units (uncrosslinked, middle of chain) <=> D-Alanine + two linked disacharide tripeptide murein units (uncrosslinked, middle of chain) | cytosol | 3.4.17.13 | - | -
D-alanine-poly(phosphoribitol) ligase | 45 ATP + 45 D-Alanine + Prenol-45n teichoic acid => 45 PPi + 45 AMP + Prenol-45n teichoic acid-alanine substituted | cytosol | 6.1.1.13 | - | -
murein D,D-endopeptidase (murein5px4p) (periplasm) | H2O + two disacharide linked murein units, pentapeptide crosslinked tetrapeptide (A2pm->D-ala) (middle of chain) <=> two linked disacharide pentapeptide and tetrapeptide murein units (uncrosslinked, middle of chain) | cytosol | - | - | -
5'-ribonucleotide phosphohydrolase | H2O + 5'-Ribonucleotide => Phosphate + H+ + Ribonucleoside | cytosol | 3.1.3.5 | - | -
FACOAL140(ISO) | ATP + CoA + H+ + fa1 => PPi + AMP + fa1coa | cytosol | 6.2.1.3 | - | -
FACOAL150(anteiso) | ATP + CoA + H+ + fa4 => PPi + AMP + fa4coa | cytosol | 6.2.1.3 | - | -
FACOAL150(ISO) | ATP + CoA + H+ + fa3 => PPi + AMP + fa3coa | cytosol | 6.2.1.3 | - | -
FACOAL160(ISO) | ATP + CoA + H+ + fa6 => PPi + AMP + fa6coa | cytosol | 6.2.1.3 | - | -
FACOAL170(anteiso) | ATP + CoA + H+ + fa12 => PPi + AMP + fa12coa | cytosol | 6.2.1.3 | - | -
FACOAL170(ISO) | ATP + CoA + H+ + fa11 => PPi + AMP + fa11coa | cytosol | 6.2.1.3 | - | -
Dinucleotide nucleotidohydrolase | H2O + Dinucleotide => 2 Mononucleotide | cytosol | 3.6.1.9 | - | -
Aldehyde:NAD+ oxidoreductase | H2O + NAD + RCHO => NADH + Carboxylic acid + 2 H+ | cytosol | 1.2.1.3 | - | -
Secondary_alcohol:NAD+ oxidoreductase | NADH + H+ + Ketone => NAD + Secondary alcohol | cytosol | 1.1.1.1 | - | -
Orthophosphoric-monoester phosphohydrolase (alkaline optimum) | H2O + Phosphate monoester => Phosphate + Alcohol + H+ | cytosol | 3.1.3.1, 3.1.3.2 | - | -
Dethiobiotin:sulfur sulfurtransferase | 2 S-Adenosyl-L-methionine + S + Dethiobiotin => 2 L-Methionine + BIOT + 2 5'-Deoxyadenosine | cytosol | 2.8.1.6 | - | -
L-Histidinal:NAD+ oxidoreductase | 2 NADH + H+ + L-Histidine => H2O + 2 NAD + L-Histidinal | cytosol | 1.1.1.23 | - | -
2-Lysophosphatidylcholine acylhydrolase | 2 H2O + Lecithin => 2 Carboxylic acid + 2 H+ + Glycerophosphocholine | cytosol | 3.1.1.5 | - | -
Phosphatidylcholine 2-acylhydrolase | H2O + Lecithin => Carboxylic acid + H+ + 2-Lysolecithin | cytosol | 3.1.1.4 | - | -
Phosphatidylcholine 1-acylhydrolase | H2O + Lecithin => Carboxylic acid + H+ + 3-Lysolecithin | cytosol | 3.1.1.32 | - | -
2-Acyl-sn-glycero-3-phosphocholine acylhydrolase | H2O + 3-Lysolecithin => Carboxylic acid + H+ + Glycerophosphocholine | cytosol | 3.1.1.5 | - | -
(S)-2-Hydroxy-acid:oxygen 2-oxidoreductase | O2 + (S)-2-Hydroxyacid => H2O2 + 2-Oxo acid | cytosol | 1.1.3.15 | - | -
rxn05778 | NADH + NH3 + 2-Oxo acid => H2O + NAD + alpha-Amino acid | cytosol | 1.4.1.1, 1.4.1.2, 1.4.1.3, 1.4.1.4, 1.4.1.5, 1.4.1.7, 1.4.1.8, 1.4.1.9, 1.4.1.10, 1.4.1.12, 1.4.1.15, 1.4.1.19, 1.4.1.20 | - | -
rxn05779 | NADPH + NH3 + 2-Oxo acid => H2O + NADP + alpha-Amino acid | cytosol | 1.4.1.1, 1.4.1.2, 1.4.1.3, 1.4.1.4, 1.4.1.5, 1.4.1.7, 1.4.1.8, 1.4.1.9, 1.4.1.10, 1.4.1.12, 1.4.1.15, 1.4.1.19, 1.4.1.20 | - | -
L-Ornithine:2-oxo-acid aminotransferase | Ornithine + 2-Oxo acid <=> H+ + L-Glutamate5-semialdehyde + L-Amino acid | cytosol | 2.6.1.13 | - | -
acyl-[acyl-carrier-protein]:NAD+ oxidoreductase | NADH + H+ + trans-2,3-Dehydroacyl-[acyl-carrier protein] => NAD + Acyl-[acyl-carrier protein] | cytosol | 1.3.1.9 | - | -
Acyl-[acyl-carrier protein]:NADP+ oxidoreductase (A-specific) | NADPH + H+ + trans-2,3-Dehydroacyl-[acyl-carrier protein] => NADP + Acyl-[acyl-carrier protein] | cytosol | 1.3.1.10, 1.3.1.39 | - | -
NADH:ubiquinone oxidoreductase | NADH + H+ + Q => NAD + QH2 | cytosol | 1.6.5.3 | - | -
Protein-tyrosine-phosphate phosphohydrolase | H2O + Protein tyrosine phosphate => Phosphate + H+ + Protein tyrosine | cytosol | 3.1.3.48 | - | -
ATP:protein-L-histidine N(pi)-phosphotransferase | ADP + H+ + Protein N-pros-phosphohistidine => ATP + Protein histidine | cytosol | 2.7.13.1 | - | -
UDP-N-acetyl-D-glucosamine:phosphatidylinositol | UDP-N-acetylglucosamine + 1-Phosphatidyl-myo-inositol <=> UDP + N-Acetyl-D-glucosaminylphosphatidylinositol | cytosol | 2.4.1.198 | - | -
rxn06285 | S-Adenosyl-L-methionine + DNA adenine => S-Adenosyl-homocysteine + H+ + DNA 6-methylaminopurine | cytosol | 2.1.1.72 | - | -
tRNA-uridine uracilmutase | tRNA uridine => tRNA pseudouridine | cytosol | 5.4.99.12 | - | -
Plasmenylcholine 2-acylhydrolase | H2O + Plasmenylcholine => H+ + 1-Alkenylglycerophosphocholine + Alkanate | cytosol | 3.1.1.4 | - | -
1-(1-Alkenyl)-sn-glycero-3-phosphocholine acylhydrolase | H2O + 1-Alkenylglycerophosphocholine => H+ + Glycerophosphocholine + Alkenate | cytosol | 3.1.1.5 | - | -
alpha-L-fucoside fucohydrolase | H2O + alpha-L-Fucoside => Alcohol + L-Fucose | cytosol | 3.2.1.51 | - | -
(3R)-3-Hydroxyacyl-CoA hydro-lyase | (R)-3-Hydroxyacyl-CoA <=> H2O + cis-2,3-Dehydroacyl-CoA | cytosol | 4.2.1.17 | - | -
rxn06394 | H2O + GM3 => Neu5Ac + LacCer | cytosol | 3.2.1.18 | - | -
tRNA-guanine:queuine tRNA-ribosyltransferase | Base Q + tRNA guanine => H+ + Guanine + tRNA queuine | cytosol | 2.4.2.29 | - | -
Monoamide of a dicarboxylic acid amidohydrolase | H2O + Monoamide of a dicarboxylic acid => NH3 + Dicarboxylate | cytosol | 3.5.1.3 | - | -
(S)-2-haloacid halidohydrolase | H2O + (S)-2-Haloacid <=> 2 H+ + Halide + (R)-2-Hydroxyacid | cytosol | 3.8.1.2, 3.8.1.10 | - | -
NADH:protein-disulfide oxidoreductase | NAD + Protein dithiol => NADH + H+ + Protein disulfide | cytosol | 1.8.1.8 | - | -
NADPH:protein-disulfide oxidoreductase | NADP + Protein dithiol <=> NADPH + H+ + Protein disulfide | cytosol | 1.8.1.8 | - | -
UDPglucose:poly(glycerol-phosphate) alpha-D-glucosyltransferase | UDP-glucose + (Glycerophosphate)n <=> UDP + alpha-D-Glucosylpoly(glycerol phosphate) | cytosol | 2.4.1.52 | - | -
S-(2-Hydroxyacyl)glutathione hydrolase | H2O + S-(2-Hydroxyacyl)glutathione => GSH + 2-Hydroxy carboxylate | cytosol | 3.1.2.6 | - | -
arsenate reductase | 2 GSH + 2 H+ + Arsenate <=> H2O + Oxidized glutathione + Arsenite | cytosol | 1.20.4.1 | - | -
glutathione:NAD+ oxidoreductase | NADH + H+ + Oxidized glutathione => NAD + 2 GSH | cytosol | 1.8.1.7 | - | -
Aminoacyl-tRNA aminoacylhydrolase | H2O + N-Substituted aminoacyl-tRNA => H+ + tRNA + N-Substituted amino acid | cytosol | 3.1.1.29 | - | -
Digalactosyl-diacylglycerol galactohydrolase | H2O + DGDG => Galactose + MGDG | cytosol | 3.2.1.22 | - | -
rxn06760 | H2O + GD1a => Neu5Ac + GM1 | cytosol | 3.2.1.18 | - | -
D-Galactosyl-N-acetyl-D-galactosaminyl-(N-acetylneuraminyl)-D- | H2O + GM1 => Galactose + GM2 | cytosol | 3.2.1.23 | - | -
rxn06752 | H2O + GM2 => Neu5Ac + GA2 | cytosol | 3.2.1.18 | - | -
Cyanoglycoside glucohydrolase | H2O + Cyanoglycoside => D-Glucose + Cyanohydrin | cytosol | 3.2.1.21 | - | -
rxn06889 | cis-3-Chloro-2-propene-1-ol => 2 H+ + cis-3-Chloroallyl aldehyde | cytosol | 1.1.1.1 | - | -
Formyl-L-methionyl peptide amidohydrolase | H2O + Formyl-L-methionyl peptide <=> Formate + H+ + Methionyl peptide | cytosol | 3.5.1.88 | - | -
rxn07056 | H2O + Amide => NH3 + Carboxylic acid | cytosol | 3.5.1.1, 3.5.1.2, 3.5.1.3, 3.5.1.4, 3.5.1.5, 3.5.1.6, 3.5.1.12, 3.5.1.19, 3.5.1.20, 3.5.1.29, 3.5.1.30, 3.5.1.35, 3.5.1.38, 3.5.1.42, 3.5.1.43, 3.5.1.44 | - | -
rxn07059 | NH3 + Amide => H2O + H+ + Amidines | cytosol | 3.5.3.5, 3.5.3.6, 3.5.3.9, 3.5.3.12, 3.5.3.13 | - | -
NADH:quinone oxidoreductase | NADH + H+ + Chinone => NAD + Quinol | cytosol | 1.6.5.2 | - | -
rxn07310 | [enzyme]-lysine + Dehydrospermidine <=> 1,3-Propanediamine + N-(4-Aminobutylidene)-[enzyme]-lysine | cytosol | 2.5.1.46 | - | -
Spermidine:eIF5A-lysine 4-aminobutyltransferase | Spermidine + [enzyme]-lysine <=> H+ + 1,3-Propanediamine + [eIF5A-precursor]-deoxyhypusine | cytosol | 2.5.1.46 | - | -
Spermidine dehydrogenase | 4-Aminobutanal + 1,3-Propanediamine + FADH2 => H2O + FAD + Spermidine | cytosol | - | - | -
rxn07309 | NADH + H+ + N-(4-Aminobutylidene)-[enzyme]-lysine => NAD + [eIF5A-precursor]-deoxyhypusine | cytosol | 2.5.1.46 | - | -
myo-inositol-hexakisphosphate 5-phosphohydrolase | H2O + Phytate => Phosphate + H+ + myo-Inositol 1,2,3,4,6-pentakisphosphate | cytosol | 3.1.3.62, 3.1.3.72 | - | -
myo-inositol-hexakisphosphate 5-phosphohydrolase | H2O + Phytate => Phosphate + H+ + myo-Inositol pentakisphosphate | cytosol | 3.1.3.62 | - | -
rxn07846 | 2 GTP <=> 2 PPi + cdiGMP | cytosol | 4.6.1.- | - | -
3-oxoacyl-[acyl-carrier-protein] reductase (n-C12:1) | NADPH + H+ + 3-oxo-cis-dodec-5-enoyl-[acyl-carrier protein] => NADP + (R)-3-hydroxy-cis-dodec-5-enoyl-[acyl-carrier protein] | cytosol | 1.1.1.100 | - | -
3-oxoacyl-[acyl-carrier-protein] reductase (n-C14:1) | NADPH + H+ + 3-oxo-cis-myristol-7-eoyl-[acyl-carrier protein] => NADP + (R)-3-hydroxy-cis-myristol-7-eoyl-[acyl-carrier protein] | cytosol | 1.1.1.100 | - | -
3-oxoacyl-[acyl-carrier-protein] reductase (n-C16:1) | NADPH + H+ + 3-oxo-cis-palm-9-eoyl-[acyl-carrier protein] => NADP + (R)-3-hydroxy-cis-palm-9-eoyl-[acyl-carrier protein] | cytosol | 1.1.1.100 | - | -
3-oxoacyl-[acyl-carrier-protein] reductase (n-C18:0) | NADPH + H+ + 3-Oxooctadecanoyl-[acyl-carrier protein] => NADP + R-3-Hydroxyoctadecanoyl-acyl-carrierprotein- | cytosol | 1.1.1.100 | - | -
3-oxoacyl-[acyl-carrier-protein] reductase (n-C18:1) | NADPH + H+ + 3-oxo-cis-vacc-11-enoyl-[acyl-carrier protein] => NADP + (R)-3-hydroxy-cis-vacc-11-enoyl-[acyl-carrier protein] | cytosol | 1.1.1.100 | - | -
3-oxoacyl-[acyl-carrier-protein] reductase (n-C4:0) | NADPH + H+ + Acetoacetyl-ACP => NADP + (R)-3-Hydroxyacyl-[acyl-carrier protein] | cytosol | 1.1.1.100 | - | -
Arbutin 6-phosphate glucohydrolase | H2O + Arbutin-6P => D-glucose-6-phosphate + Quinol | cytosol | 3.2.1.86 | - | -
4-amino-2-methyl-5-phosphomethylpyrimidine synthetase | H2O + NAD + AIR => NADH + 2 Formate + 4 H+ + 4-Amino-5-phosphomethyl-2-methylpyrimidine | cytosol | - | - | -
Biotin synthase | S-Adenosyl-L-methionine + S + Dethiobiotin => L-Methionine + H+ + BIOT + 5'-Deoxyadenosine | cytosol | 2.8.1.6 | - | -
diacylglycerol kinase (n-C12:0) | ATP + 1,2-Diacyl-sn-glycerol didodecanoyl => ADP + 1,2-didodecanoyl-sn-glycerol 3-phosphate | cytosol | 2.7.1.107 | - | -
Phospholipase A1 (phosphatidate, n-C12:0) (periplasm) | H2O + 1,2-didodecanoyl-sn-glycerol 3-phosphate => H+ + ddca + 2-dodecanoyl-sn-glycerol 3-phosphate | cytosol | 3.1.1.32 | - | -
Lysophospholipase L2 (2-acylglycerophosphotidate, n-C12:0) | H2O + 2-dodecanoyl-sn-glycerol 3-phosphate => H+ + Glycerol-3-phosphate + ddca | cytosol | 3.1.1.5 | - | -
Phospholipase A2 (phosphatidate, n-C12:0) (periplasm) | H2O + 1,2-didodecanoyl-sn-glycerol 3-phosphate => H+ + ddca + 1-dodecanoyl-sn-glycerol 3-phosphate | cytosol | 3.1.1.4 | - | -
Lysophospholipase L1 (2-acylglycerophosphotidate, n-C12:0) (periplasm) | H2O + 1-dodecanoyl-sn-glycerol 3-phosphate => H+ + Glycerol-3-phosphate + ddca | cytosol | 3.1.1.5 | - | -
diacylglycerol kinase (n-C14:0) | ATP + 1,2-Diacyl-sn-glycerol ditetradecanoyl => ADP + 1,2-ditetradecanoyl-sn-glycerol 3-phosphate | cytosol | 2.7.1.107 | - | -
Phospholipase A1 (phosphatidate, n-C14:0) (periplasm) | H2O + 1,2-ditetradecanoyl-sn-glycerol 3-phosphate => H+ + Myristic acid + 2-tetradecanoyl-sn-glycerol 3-phosphate | cytosol | 3.1.1.32 | - | -
Lysophospholipase L2 (2-acylglycerophosphotidate, n-C14:0) | H2O + 2-tetradecanoyl-sn-glycerol 3-phosphate => H+ + Glycerol-3-phosphate + Myristic acid | cytosol | 3.1.1.5 | - | -
Phospholipase A2 (phosphatidate, n-C14:0) (periplasm) | H2O + 1,2-ditetradecanoyl-sn-glycerol 3-phosphate => H+ + Myristic acid + 1-tetradecanoyl-sn-glycerol 3-phosphate | cytosol | 3.1.1.4 | - | -
Lysophospholipase L1 (2-acylglycerophosphotidate, n-C14:0) (periplasm) | H2O + 1-tetradecanoyl-sn-glycerol 3-phosphate => H+ + Glycerol-3-phosphate + Myristic acid | cytosol | 3.1.1.5 | - | -
diacylglycerol kinase (n-C14:1) | ATP + 1,2-Diacyl-sn-glycerol ditetradec-7-enoyl => ADP + 1,2-ditetradec-7-enoyl-sn-glycerol 3-phosphate | cytosol | 2.7.1.107 | - | -
Phospholipase A1 (phosphatidate, n-C14:1) (periplasm) | H2O + 1,2-ditetradec-7-enoyl-sn-glycerol 3-phosphate => H+ + tetradecenoate + 2-tetradec-7-enoyl-sn-glycerol 3-phosphate | cytosol | 3.1.1.32 | - | -
Lysophospholipase L2 (2-acylglycerophosphotidate, n-C14:1) | H2O + 2-tetradec-7-enoyl-sn-glycerol 3-phosphate => H+ + Glycerol-3-phosphate + tetradecenoate | cytosol | 3.1.1.5 | - | -
Phospholipase A2 (phosphatidate, n-C14:1) (periplasm) | H2O + 1,2-ditetradec-7-enoyl-sn-glycerol 3-phosphate => H+ + tetradecenoate + 1-tetradec-7-enoyl-sn-glycerol 3-phosphate | cytosol | 3.1.1.4 | - | -